KBase model GCF_001314975.1: Lipopolysaccharide Biosynthesis / Recycling
Organism: Bacteroides thetaiotaomicron
10 reactions.
The model file names no subsystems; reactions are grouped by the subsystem or pathway that their identifiers have in BiGG, VMH, KEGG or MetaCyc, so a group may be only a fragment of its pathway.

reaction | equation | compartment | EC | gene rule | PMID
LPS heptose kinase I (LPS core synthesis) | ATP + heptosyl-heptosyl-kdo2-lipidA => ADP + 4 H+ + phospho-heptosyl-heptosyl-kdo2-lipidA | cytosol | - | - | -
heptosyltransferase III (LPS core synthesis) | ADP-L-glycero-D-manno-heptose + phospho-heptosyl-heptosyl-kdo2-lipidA => ADP + heptosyl-phospho-heptosyl-heptosyl-kdo2-lipidA | cytosol | - | - | -
LPS heptose kinase II (LPS core synthesis) | ATP + heptosyl-phospho-heptosyl-heptosyl-kdo2-lipidA => ADP + H+ + phospho-heptosyl-phospho-heptosyl-heptosyl-kdo2-lipidA | cytosol | - | - | -
3-deoxy-D-manno-octulosonic acid transferase III (LPS core biosynthesis) | CMP-KDO + phospho-heptosyl-phospho-heptosyl-heptosyl-kdo2-lipidA => CMP + H+ + kdo-phospho-heptosyl-phospho-heptosyl-heptosyl-kdo2-lipidA | cytosol | - | - | -
rhamnosyltransferase I (LPS core biosynthesis) | 4 H+ + dTDP-rhamnose + kdo-phospho-heptosyl-phospho-heptosyl-heptosyl-kdo2-lipidA => dTDP + inner core oligosaccharide lipid A | cytosol | - | - | -
glucosyltransferase I (LPS core synthesis) | UDP-glucose + inner core oligosaccharide lipid A => UDP + 4 H+ + glucosyl-inner core oligosaccharide lipid A | cytosol | - | - | -
galactosyltransferase I (LPS core synthesis) | UDP-glucose + glucosyl-inner core oligosaccharide lipid A => UDP + galactosyl-glucosyl-inner core oligosaccharide lipid A | cytosol | - | - | -
glucosyltransferase II (LPS core synthesis) | UDP-glucose + galactosyl-glucosyl-inner core oligosaccharide lipid A => UDP + glucosyl-galactosyl-glucosyl-inner core oligosaccharide lipid A | cytosol | - | - | -
glucosyltransferase III (LPS core synthesis) | UDP-glucose + glucosyl-galactosyl-glucosyl-inner core oligosaccharide lipid A => UDP + glucosyl-glucosyl-galactosyl-glucosyl-inner core oligosaccharide lipid A | cytosol | - | - | -
heptosyltransferase IV (LPS core synthesis) | ADP-L-glycero-D-manno-heptose + glucosyl-glucosyl-galactosyl-glucosyl-inner core oligosaccharide lipid A => ADP + core oligosaccharide lipid A | cytosol | - | - | -